One subsystem of AGORA2 Lactobacillus delbrueckii subsp bulgaricus ATCC 11842, a genome-scale metabolic model of Lactobacillus delbrueckii subsp bulgaricus ATCC 11842, version 2.01: 4 reactions and 8 genes.
Reactions are grouped by the subsystem they have in other AGORA2 strains.

reaction | equation | compartment | EC | gene rule | PMID
fumarate reductase | 2-Demethylmenaquinol 8 + Fumarate -> 2-Demethylmenaquinone 8 + Succinate | cytoplasm | 1.3.99.1 | 390333.10.peg.1007 or 390333.10.peg.112 or 390333.10.peg.749 or 390333.10.peg.111 or 390333.10.peg.1020 | -
fumarate reductase | Fumarate + Ubiquinol-8 -> Ubiquinone-8 + Succinate | cytoplasm | 1.3.99.1 | - | -
Fumarase | Fumarate + Water <-> L-malate | cytoplasm | 4.2.1.2 | 390333.7.1836_36.peg | -
phosphoenolpyruvate carboxykinase | ATP + Oxaloacetate -> ADP + Carbon dioxide + Phosphoenolpyruvate | cytoplasm | 4.1.1.49 | 390333.7.743_20.peg or 390333.7.744_20.peg | -

Subsystem: Citric acid cycle